AGORA2 Escherichia coli EC4422, a genome-scale metabolic model of Escherichia coli EC4422: subsystems with one or two reactions

Polycyclic aromatic hydrocarbon degradation
1. Salicylate hydroxylase (EC 1.14.13.1) (1H2NPTH)
   1-Hydroxy-2-naphthoate + 2 H+ + NADH + O2 → 1,2-Naphthalenediol + CO2 + H2O + NAD+  (cytosol)
   Genes: WP_000170147.1
2. salicylate,NADH:oxygen oxidoreductase (1-hydroxylating, decarboxylating) (SALCACD), EC 1.14.13.1
   H+ + NADH + O2 + Salicylic acid, o-Hydroxybenzoic acid → Catechol + CO2 + H2O + NAD+  (cytosol)
   Genes: WP_000170147.1

Zeatin biosynthesis
1. 2-Isopentenyl-diphosphate:ATP delta2-isopentenyltransferase (2IPDPIPT)
   ATP + Dimethylallyl diphosphate + H+ ⇌ Isopentenyladenosine-5-triphosphate + Diphosphate  (cytosol)
   Genes: ECEC4422_RS05550 or WP_000764731.1
2. 2-Isopentenyl-diphosphate:ADP delta2-isopentenyltransferase (IPDPIPT)
   ADP + Dimethylallyl diphosphate + H+ ⇌ Isopnetenyladenosine-5-diphosphate + Diphosphate  (cytosol)
   Genes: WP_000764731.1 or ECEC4422_RS05550

Toluene degradation
1. (3S)-3-Hydroxyacyl-CoA:NAD+ oxidoreductase (3HACOAOR)
   (Hydroxymethylphenyl)succinyl-CoA + NAD+ ⇌ Benzoylsuccinyl-CoA + H+ + NADH  (cytosol)
   Genes: ECEC4422_RS02125 or ECEC4422_RS09470
2. 4-Carboxymethyl-4-methylbut-2-en-1,4-olide methylmutase (CMMBMM)
   4-Methylmuconolactone ⇌ 3-Methylmuconolactone  (cytosol)
   Genes: WP_001295318.1

Carbon fixation pathways in prokaryotes
1. 3-Hydroxypropionyl-CoA hydro-lyase (3HPCOAHL)
   3-hydroxypropanoyl-CoA(4-) ⇌ H2O + acryloyl-CoA(4-)  (cytosol)
   Genes: (ECEC4422_RS02125 or ECEC4422_RS09470) or (ECEC4422_RS12355 or WP_001069467.1)

Glycine, serine and threonine metabolism
1. 2-Aminobut-2-enoate aminohydrolase (spontaneous) (ABAH)
   2-Aminobut-2-enoate + H2O ⇌ 2-Oxobutanoate + Ammonium  (cytosol)
   Genes: ECEC4422_RS11915

Atrazine degradation
1. biuret amidohydrolase (BUAMDH)
   Biuret + H2O ⇌ Allophanate + Ammonium  (cytosol)
   Genes: WP_000114984.1 or ECEC4422_RS05090
2. Biuret amidohydrolase (BURTADH)
   Biuret + H2O + H+ ⇌ CO2 + Ammonium + Urea  (cytosol)
   Genes: ECEC4422_RS05090 or WP_000114984.1

Transport, extracellular
1. Benzamide diffusion extracellular to periplasm (BZAMtex)
   Benzamide [extracellular space] ⇌ Benzamide [periplasm]

C5-branched dibasic acid metabolism
1. (3S)-citryl-CoA oxaloacetate-lyase (acetyl-CoA-forming) (CCOAOAAL)
   (3S)-Citryl-CoA ⇌ Acetyl-CoA + H+ + Oxaloacetate  (cytosol)
   Genes: ECEC4422_RS16900 or WP_000478717.1

Oxidative phosphorylation
1. Cytochrome c peroxidase (CCP), EC 1.11.1.5
   2 Ferrocytochrome C + Hydrogen peroxide + 2 H+ → 2 Ferricytochrome c + 2 H2O  (cytosol)
   Genes: WP_000784815.1
2. Inorganic Diphosphatase (PPA), EC 3.6.1.1
   H2O + Diphosphate → H+ + 2 phosphate  (cytosol)
   Genes: WP_000055075.1 or ECEC4422_RS00240

Steroid metabolism
1. 3alpha,7alpha,24-trihydroxy-5beta-cholestanoyl-CoA oxidoreductase (NAD) (CE5166OR)
   25(S)-trihydroxycoprostanoyl-CoA + NAD+ ⇌ 3a,7a-Dihydroxy-5b-24-oxocholestanoyl-CoA + H+ + NADH  (cytosol)
   Genes: ECEC4422_RS02125 or ECEC4422_RS09470
2. 11-Deoxycorticosterone ketol-isomerase (DOCTNKI)
   11-deoxycorticosterone ⇌ 20-Hydroxy-3-oxopregn-4-en-21-al  (cytosol)
   Genes: WP_001033899.1 or ECEC4422_RS07420

Biosynthesis of siderophore group nonribosomal peptides
1. isochorismatase (ICHORT), EC 3.3.2.1
   H2O + Isochorismate → 2,3-Dihydro-2,3-dihydroxybenzoate + Pyruvate  (cytosol)
   Genes: ECEC4422_RS20455 or WP_000891621.1
2. 2,3-dihydro-2,3-dihydroxybenzoate dehydrogenase (DHBD), EC 1.3.1.28
   2,3-Dihydro-2,3-dihydroxybenzoate + NAD+ ⇌ 2,3-Dihydroxybenzoate + H+ + NADH  (cytosol)
   Genes: ECEC4422_RS20450

Polyketide sugar unit biosynthesis
1. CDP-4-dehydro-3,6-dideoxy-D-glucose:NAD+ 3-oxydoreductase (DHDDOGOR)
   CDP-4-dehydro-3-6-dideoxy-D-glucose + H2O + NAD+ ⇌ CDP-4-dehydro-6-deoxy-D-glucose + H+ + NADH  (cytosol)
   Genes: WP_000643341.1 or WP_000053354.1 or WP_000667043.1
2. CDP-4-dehydro-3,6-dideoxy-D-glucose:NADP+ 3-oxydoreductase (DHDGOR)
   CDP-4-dehydro-3-6-dideoxy-D-glucose + H2O + NADP+ ⇌ CDP-4-dehydro-6-deoxy-D-glucose + H+ + NADPH  (cytosol)
   Genes: WP_000643341.1 or WP_000053354.1 or WP_000667043.1

Nicotine degradation
1. 2,3-Dimethylmalate pyruvate-lyase (DMMPL)
   2,3-Dimethylmalate ⇌ Propionate + Pyruvate  (cytosol)
   Genes: WP_000640002.1

Diterpenoid biosynthesis
1. (Gibberellin-9),2-oxoglutarate:oxygen oxidoreductase (3beta-hydroxylating) (G92OGLUOR)
   2-Oxoglutarate + Gibberellin A9 + O2 ⇌ CO2 + Gibberellin A4 + Succinate  (cytosol)
   Genes: WP_000004024.1
2. (Gibberellin-20),2-oxoglutarate:oxygen oxidoreductase (3beta-hydroxylating) (GOGOR)
   2-Oxoglutarate + Gibberellin 20 + O2 → CO2 + Gibberellin 1 + Succinate  (cytosol)
   Genes: WP_000004024.1

Heparan sulfate degradation
1. B-galactosidase (Lactulose) (GALASE_LACTL)
   H2O + Lactulose → D-Fructose + D-Galactose  (cytosol)
   Genes: 1005528.3.3962_12.peg or 1005528.3.604_12.peg

tRNA Charging
1. glutamyl-tRNA reductase (GLUTRR), EC 1.2.1.70
   L-Glutamyl-tRNA(Glu) + H+ + NADPH → L-Glutamate 1-semialdehyde + NADP+ + tRNA (Glu)  (cytosol)
   Genes: WP_001299679.1 or ECEC4422_RS15830
2. Glutamyl-tRNA synthetase (GLUTRS), EC 6.1.1.17
   ATP + L-glutamate + tRNA (Glu) → AMP + L-Glutamyl-tRNA(Glu) + Diphosphate  (cytosol)
   Genes: ECEC4422_RS09200

Glycosphingolipid metabolism
1. Beta-Galactosidase (HMR_0819), EC 3.2.1.23
   gibberellin A1(1-) + H2O → GA2 + D-Galactose  (cytosol)
   Genes: ECEC4422_RS21615 or WP_000177948.1

Arachidonic acid metabolism
1. Glutathione Peroxidase (HMR_0960), EC 1.11.1.9
   5(S)-HPETE(1-) + 2 Reduced glutathione → 5(S)-HETE + Oxidized glutathione + H2O  (cytosol)
   Genes: ECEC4422_RS13045 or WP_001154193.1

Bile acid synthesis
1. Propanoyl Coenzyme A C-Acyltransferase cytosolic (HMR_1710c)
   3a,7a-Dihydroxy-5b-24-oxocholestanoyl-CoA + CoA → chenodeoxycholoyl coenzyme a + Propanoyl-CoA  (cytosol)
   Genes: WP_001301800.1 or ECEC4422_RS21625
2. Alcohol Dehydrogenase Bile Acid Biosynthesis (r0739)
   NAD+ + 5beta-cholestane-3alpha,7alpha,26-triol ⇌ H+ + NADH + 3alpha,7alpha-dihydroxy-5beta-cholestan-26-al  (cytosol)
   Genes: ECEC4422_RS14315 or ECEC4422_RS15690 or ECEC4422_RS03530 or ECEC4422_RS00080 or ECEC4422_RS21700

Histone phosphorylation
1. [Protein]-L-serine epimerase (LSERE)
   Protein serine ⇌ [Protein]-D-serine  (cytosol)
   Genes: WP_000201819.1 or ECEC4422_RS01525
2. ATP:protein-L-histidine N(pi)-phosphotransferase (PHPT)
   ATP + Protein histidine → ADP + H+ + Protein N-pros-phosphohistidine  (cytosol)
   Genes: ECEC4422_RS09680 or ECEC4422_RS05865 or WP_000095707.1

Limonene and pinene degradation
1. cis-2-Methyl-5-isopropylhexa-2,5-dienal dehydrogenase (MIPHDDH)
   cis-2-Methyl-5-isopropylhexa-2,5-dienal + H2O + NAD+ ⇌ cis-2-Methyl-5-isopropylhexa-2,5-dienoic acid + 2 H+ + NADH  (cytosol)
   Genes: ECEC4422_RS04465 or WP_000799956.1
2. trans-2-Methyl-5-isopropylhexa-2,5-dienal dehydrogenase (TMIPHDH)
   H2O + NAD+ + trans-2-Methyl-5-isopropylhexa-2,5-dienal ⇌ 2 H+ + NADH + trans-2-Methyl-5-isopropylhexa-2,5-dienoic acid  (cytosol)
   Genes: ECEC4422_RS04465 or WP_000799956.1

D-Arginine and D-ornithine metabolism
1. Ornithine racemase (ORNR)
   Ornithine ⇌ D-ornithinium(1+)  (cytosol)
   Genes: ECEC4422_RS02125 or ECEC4422_RS09470

Cyanoamino acid metabolism
1. (Z)-phenylacetaldehyde-oxime hydro-lyase (PACALDOHL)
   (Z)-Phenylacetaldehyde oxime ⇌ Benzyl cyanide + H2O  (cytosol)
   Genes: ECEC4422_RS01110 or ECEC4422_RS15945

CoA catabolism
1. (R)-Pantetheine Amidohydrolase (PNTEH), EC 3.5.1.92
   H2O + pantetheine → cysteaminium + (R)-Pantothenate  (cytosol)
   Genes: ECEC4422_RS12885 or WP_000368529.1
2. ATP:Pantothenate 4-Phosphotransferase (r0679), EC 2.7.1.33
   N-[(R)-pantothenoyl]-L-cysteinate + ATP ⇌ N-((R)-4-Phosphopantothenoyl)-L-cysteine + ADP + H+  (cytosol)
   Genes: ECEC4422_RS01510

Lipoate metabolism
1. RE1944 (RE1944C), EC 2.3.1.65
   ATP + Lipoate ⇌ lipoyl-AMP(1-) + Diphosphate  (cytosol)
   Genes: ECEC4422_RS30985

Isoquinoline alkaloid biosynthesis
1. (R)-reticuline:NADP+ oxidoreductase (RTCLNOR)
   1,2-Dehydroreticulinium + NADPH ⇌ NADP+ + (R)-Reticuline  (cytosol)
   Genes: ECEC4422_RS03935 or WP_001143832.1
2. S-Adenosyl-L-methionine:unsaturated-phospholipid methyltransferase (SALMMT)
   S-Adenosyl-L-methionine + Phospholipid olefinic fatty acid ⇌ S-Adenosyl-L-homocysteine + H+ + Phospholipid methylene fatty acid  (cytosol)
   Genes: ECEC4422_RS02180

Carbon fixation in photosynthetic organisms
1. Sedoheptulose 1,7-bisphosphate 1-phosphohydrolase (S17BPH)
   H2O + Sedoheptulose 1,7-bisphosphate → phosphate + Sedoheptulose 7-phosphate  (cytosol)
   Genes: ECEC4422_RS11265

Selenoamino acid metabolism
1. Se-Adenosylselenohomocysteine Hydrolase (SEAHCYSHYD), EC 3.3.1.1
   H2O + Se-Adenosylselenohomocysteine → Adenosine + Selenohomocysteine  (cytosol)
   Genes: WP_000891621.1
2. Selenophosphate Synthase (SELNPS), EC 2.7.9.3
   ATP + H2O + Selenide → AMP + phosphate + Selenophosphate  (cytosol)
   Genes: ECEC4422_RS12785 or (WP_000371930.1 or WP_001302096.1)